Cardiolipin Biosynthesis CL(14:0/20:5(5Z,8Z,11Z,14Z,17Z)/22:5(7Z,10Z,13Z,16Z,19Z)/20:4(5Z,8Z,11Z,14Z)) (SMP0276806)

Organism: Mus musculus
Category: Metabolite Pathway / Metabolic

Summary:
Cardiolipin (CL) is an important component of the inner mitochondrial membrane where it constitutes about 20% of the total lipid composition. It is essential for the optimal function of numerous enzymes that are involved in mitochondrial energy metabolism (Wikipedia). Cardiolipin biosynthesis occurs mainly in the mitochondria, but there also exists an alternative synthesis route for CDP-diacylglycerol that takes place in the endoplasmic reticulum. This second route may supplement this pathway. All membrane-localized enzymes are coloured dark green in the image. First, dihydroxyacetone phosphate (or glycerone phosphate) from glycolysis is used by the cytosolic enzyme glycerol-3-phosphate dehydrogenase [NAD(+)] to synthesize sn-glycerol 3-phosphate. Second, the mitochondrial outer membrane enzyme glycerol-3-phosphate acyltransferase esterifies an acyl-group to the sn-1 position of sn-glycerol 3-phosphate to form 1-acyl-sn-glycerol 3-phosphate (lysophosphatidic acid or LPA). Third, the enzyme 1-acyl-sn-glycerol-3-phosphate acyltransferase converts LPA into phosphatidic acid (PA or 1,2-diacyl-sn-glycerol 3-phosphate) by esterifying an acyl-group to the sn-2 position of the glycerol backbone. PA is then transferred to the inner mitochondrial membrane to continue cardiolipin synthesis. Fourth, magnesium-dependent phosphatidate cytidylyltransferase catalyzes the conversion of PA into CDP-diacylglycerol. Fifth, CDP-diacylglycerol--glycerol-3-phosphate 3-phosphatidyltransferase synthesizes phosphatidylglycerophosphate (PGP). Sixth, phosphatidylglycerophosphatase and protein-tyrosine phosphatase dephosphorylates PGP to form phosphatidylglycerol (PG). Last, cardiolipin synthase catalyzes the synthesis of cardiolipin by transferring a phosphatidyl group from a second CDP-diacylglycerol to PG. It requires a divalent metal cation cofactor.

Proteins:
Glycerol-3-phosphate dehydrogenase [NAD(+)], cytoplasmic (Gpd1, P13707); Glycerol-3-phosphate dehydrogenase [NAD(+)], cytoplasmic (Gpd1, Q5DTS5); 1-Acyl-sn-glycerol-3-phosphate acyltransferase epsilon (Agpat5, Q9D1E8); 1-acyl-sn-glycerol-3-phosphate acyltransferase epsilon (Agpat5, Q8CGN6); Phosphatidate cytidylyltransferase 2 (Cds2, Q99L43); Phosphatidate cytidylyltransferase 2 (Cds2, Q6NSU1); CDP-diacylglycerol--glycerol-3-phosphate 3-phosphatidyltransferase, mitochondrial (Pgs1, Q8BHF7); CDP-diacylglycerol--glycerol-3-phosphate 3-phosphatidyltransferase, mitochondrial (Pgs1, Q8R4R7); Phosphatidylglycerophosphatase and protein-tyrosine phosphatase 1 (Ptpmt1, Q66GT5); Phosphatidylglycerophosphatase and protein-tyrosine phosphatase 1 (Ptpmt1, Q9D622); Glycerol-3-phosphate acyltransferase; Cardiolipin synthase

Genes in the diagram:
Gpam, Crls1

Metabolites:
CDP-DG(14:0/20:5(5Z,8Z,11Z,14Z,17Z)); CDP-DG(22:5(7Z,10Z,13Z,16Z,19Z)/20:4(5Z,8Z,11Z,14Z)); Coenzyme A; Cytidine monophosphate; Cytidine triphosphate; Dihydroxyacetone phosphate; Eicosapentaenoyl-CoA; Glycerol 3-phosphate; Hydrogen Ion; LysoPA(14:0/0:0); NAD; NADH; PA(14:0/20:5(5Z,8Z,11Z,14Z,17Z)); PG(16:0/16:0); PGP(14:0/20:5(5Z,8Z,11Z,14Z,17Z)); Phosphate; Pyrophosphate; Tetradecanoyl-CoA ; Water

Reactions among these elements:
1. Dihydroxyacetone phosphate + NADH => Glycerol 3-phosphate + NAD; enzyme: Glycerol-3-phosphate dehydrogenase [NAD(+)], cytoplasmic (Gpd1)
2. CDP-DG(14:0/20:5(5Z,8Z,11Z,14Z,17Z)) + Glycerol 3-phosphate => PGP(14:0/20:5(5Z,8Z,11Z,14Z,17Z)) + Cytidine monophosphate; enzyme: CDP-diacylglycerol--glycerol-3-phosphate 3-phosphatidyltransferase, mitochondrial
3. Tetradecanoyl-CoA  + Glycerol 3-phosphate => Coenzyme A + LysoPA(14:0/0:0); enzyme: Glycerol-3-phosphate acyltransferase (Gpam), glycerol-3-phosphate acyltransferase
4. LysoPA(14:0/0:0) + Eicosapentaenoyl-CoA => Coenzyme A + PA(14:0/20:5(5Z,8Z,11Z,14Z,17Z)); enzyme: 1-Acyl-sn-glycerol-3-phosphate acyltransferase epsilon

References:
PMID 3027100, PMID 3755721, PMID 3015943, PMID 1721057, PMID 16682971, PMID 16141072